metacyc:UMP biosynthesis III in Pseudomonas putida KT2440
Subsystem of Pseudomonas putida KT2440 (brsynth/rptools), a genome-scale metabolic model of Pseudomonas putida KT2440. It holds 5 reactions and 6 genes.

- diphosphate + orotidine 5'-phosphate(3-) <=> orotate + 5-phospho-alpha-D-ribose 1-diphosphate in the cytoplasm. R1C260C6A (EC 2.4.2.10), encoded by PYRE_PSEPK. Rhea 10380, 10381; KEGG R01870; MetaNetX MNXR102231.
- H(+) + orotidine 5'-phosphate(3-) => CO2 + UMP in the cytoplasm. R717C6589 (EC 4.1.1.23), encoded by PYRF_PSEPK. Rhea 11596, 11597; KEGG R00965; MetaNetX MNXR102190.
- H2O + 2 ATP + L-glutamine + hydrogencarbonate => 2 H(+) + carbamoyl phosphate + 2 ADP + L-glutamate + phosphate in the cytoplasm. R7386BAB0 (EC 6.3.5.5), encoded by CARA_PSEPK and CARB_PSEPK. Rhea 18633, 18634; KEGG R00575; MetaNetX MNXR96485.
- carbamoyl phosphate + L-aspartate => H(+) + N-carbamoyl-L-aspartate(2-) + phosphate in the cytoplasm. R8B72B85E (EC 2.1.3.2), encoded by PYRB_PSEPK. Rhea 20013, 20014; KEGG R01397; MetaNetX MNXR96080.
- H(+) + N-carbamoyl-L-aspartate(2-) <=> H2O + (S)-dihydroorotate in the cytoplasm. R34D3BC42 (EC 3.5.2.3), encoded by PYRC_PSEPK. Rhea 24296, 24297; KEGG R01993; MetaNetX MNXR97428.

Genes: PYRE_PSEPK, PYRC_PSEPK, PYRF_PSEPK, CARA_PSEPK, CARB_PSEPK, PYRB_PSEPK